Streptomycin biosynthesis in Nocardia brasiliensis ATCC 700358
Subsystem of Path2Models BMID000000142082, a genome-scale metabolic model of Nocardia brasiliensis ATCC 700358. It holds 9 reactions and 16 genes.
The model assigns no subsystems; reactions are grouped by the KEGG pathway of their KEGG reaction, so a group may be only a fragment of its pathway. Arrows are two-way because the pipeline did not curate directions.

- H(+) + beta-D-glucose 6-phosphate(2-) + ADP ⇌ ATP + D-glucopyranose in the intracellular. ATP:D-glucose 6-phosphotransferase (EC 2.7.1.1, 2.7.1.2), encoded by O3I_011425 or O3I_038955 or O3I_039370. KEGG R00299.
- beta-D-glucose 6-phosphate(2-) ⇌ 1D-myo-inositol 3-phosphate(2-) in the intracellular. 1D-myo-inositol-3-phosphate lyase (isomerizing) (EC 5.5.1.4), encoded by O3I_041270. KEGG R07324.
- H2O + 1D-myo-inositol 3-phosphate(2-) ⇌ myo-inositol + phosphate in the intracellular. 1D-myo-Inositol 3-phosphate phosphohydrolase (EC 3.1.3.25), encoded by O3I_012350 or O3I_028345 or O3I_029475. KEGG R01187.
- H(+) + NADH(2-) + 2,4,6/3,5-pentahydroxycyclohexanone ⇌ myo-inositol + NAD(+) in the intracellular. myo-Inositol:NAD+ 2-oxidoreductase (EC 1.1.1.18), encoded by O3I_031835. KEGG R01183.
- H(+) + dTDP-4-dehydro-6-deoxy-L-mannose(2-) + NADPH ⇌ NADP(+) + dTDP-6-deoxy-beta-L-mannose in the intracellular. dTDP-6-deoxy-L-talose:NADP+ 4-oxidoreductase (EC 1.1.1.133, 1.1.1.134), encoded by O3I_035250. KEGG R02776, R02777.
- dTDP-4-dehydro-6-deoxy-L-mannose(2-) ⇌ dTDP-4-dehydro-6-deoxy-alpha-D-glucose in the intracellular. dTDP-4-dehydro-6-deoxy-D-glucose 3,5-epimerase (EC 5.1.3.13), encoded by O3I_000850 or O3I_007430 or O3I_014960. KEGG R06514.
- H2O + dTDP-4-dehydro-6-deoxy-alpha-D-glucose ⇌ dTDP-alpha-D-glucose in the intracellular. dTDPglucose 4,6-hydro-lyase (EC 4.2.1.46), encoded by O3I_000875. KEGG R06513.
- H(+) + diphosphate(3-) + dTDP-alpha-D-glucose ⇌ H(+) + dTTP(3-) + alpha-D-glucose 1-phosphate(2-) in the intracellular. dTTP:alpha-D-glucose-1-phosphate thymidylyltransferase (EC 2.7.7.24, 2.7.7.33), encoded by O3I_000855 or O3I_007485. KEGG R02328.
- beta-D-glucose 6-phosphate(2-) ⇌ alpha-D-glucose 1-phosphate(2-) in the intracellular. alpha-D-Glucose 1-phosphate 1,6-phosphomutase (EC 5.4.2.2, 5.4.2.5), encoded by O3I_033825. KEGG R08639.

Genes: O3I_011425, O3I_038955, O3I_039370, O3I_012350, O3I_028345, O3I_029475, O3I_041270, O3I_035250, O3I_000850, O3I_007430, O3I_014960, O3I_000875, O3I_000855, O3I_007485, O3I_033825, O3I_031835